4-amino-2-methyl-5-diphosphomethylpyrimidine biosynthesis II in an organism or community that the file does not name
Subsystem of B_wexlerae (DriesClose/Validation-PaRMMoSaHN), a genome-scale metabolic model of an organism or community that the file does not name. It holds 4 reactions and 2 genes.

reaction | equation | compartment | EC | gene rule | PMID
ATP:pyridoxal 5'-phosphotransferase | ATP + Pyridoxal => H+ + ADP + Pyridoxal phosphate | cytosol | 2.7.1.35 | KMAKEL_04665 or KMAKEL_20040 | -
ATP:pyridoxine 5'-phosphotransferase | ATP + Pyridoxol => H+ + ADP + Pyridoxine phosphate | cytosol | 2.7.1.35 | KMAKEL_04665 or KMAKEL_20040 | -
ATP:pyridoxal 5'-phosphotransferase | ATP + PM => H+ + ADP + Pyridoxamine phosphate | cytosol | 2.7.1.35 | KMAKEL_04665 or KMAKEL_20040 | -
ATP:4-amino-2-methyl-5-phosphomethylpyrimidine phosphotransferase | H+ + ATP + 4-Amino-5-phosphomethyl-2-methylpyrimidine <=> ADP + 4-Amino-2-methyl-5-diphosphomethylpyrimidine | cytosol | 2.7.4.7 | KMAKEL_04665 or KMAKEL_20040 | -